One subsystem of 762948.4 (emmamglass/PATHGENN), a genome-scale metabolic model of Rothia dentocariosa ATCC 17931: 8 reactions and 8 genes.
The model file names no subsystems; reactions are grouped by the subsystem or pathway that their identifiers have in BiGG, VMH, KEGG or MetaCyc, so a group may be only a fragment of its pathway.
The model names genes by KEGG entries, such as dva:DAD186_15460. These are probably homologs, not this organism's own genes.

- 5-Fluorouridine + ATP <=> 5-Fluorouridine monophosphate + ADP + H+ in the cytosol. ATP:5-fluorouridine 5'-phosphotransferase (EC 2.7.1.48), encoded by dva:DAD186_15460.
- Floxuridine + ATP <=> 5-Fluorodeoxyuridine monophosphate + ADP + H+ in the cytosol. ATP:5-fluorodeoxyuridine 5'-phosphotransferase (EC 2.7.1.21), encoded by arh:AHiyo8_10890.
- 5'-Deoxy-5-fluorocytidine + H2O + H+ <=> Doxifluridine + NH3 in the cytosol. 5'-deoxy-5-fluorocytidine aminohydrolase (EC 3.5.4.5), encoded by dau:Daud_2046.
- 6-Methylmercaptopurine + PRPP <=> 6-Methylthioinosine-5'-monophosphate + PPi + H+ in the cytosol. 6-Methylthiopurine 5'-Monophosphate Ribonucleotide:Diphosphate Phospho-D-Ribosyltransferase (EC 2.4.2.8), encoded by rdn:HMPREF0733_10720.
- Mercaptopurine + PRPP <=> 6-Thioinosine 5'-monophosphate + PPi + H+ in the cytosol. 6-Thioinosine 5'-Monophosphate:Diphosphate Phospho-D-Ribosyltransferase (EC 2.4.2.8), encoded by rdn:HMPREF0733_10720.
- 6-Thioinosine 5'-monophosphate + H2O + NAD <=> 6-Thioxanthine 5'-monophosphate + NADH + H+ in the cytosol. 6-thioinosine 5'-monophosphate:NAD+ oxidoreductase (EC 1.1.1.205), encoded by rdn:HMPREF0733_10246 or rdn:HMPREF0733_10245 or mema:MMAB1_1008.
- 6-Thioxanthine 5'-monophosphate + H2O + ATP + L-Glutamine <=> 6-Thioguanosine monophosphate + PPi + AMP + L-Glutamate + 3 H+ in the cytosol. 6-Thioxanthine 5'-Monophosphate:L-Glutamine Amido-Ligase (Amp-Forming) (EC 6.3.5.2), encoded by rdn:HMPREF0733_10234.
- Thioguanine + PRPP <=> PPi + H+ + 6-Thioguanosine monophosphate in the cytosol. 6-Thioguanosine Monophosphate:Diphosphate Phospho-D-Ribosyltransferase (EC 2.4.2.8), encoded by rdn:HMPREF0733_10720.

Genes: dva:DAD186_15460, rdn:HMPREF0733_10234, arh:AHiyo8_10890, rdn:HMPREF0733_10246, rdn:HMPREF0733_10245, mema:MMAB1_1008, dau:Daud_2046, rdn:HMPREF0733_10720

Subsystem: Drug metabolism - other enzymes